Fatty Acid Metabolism in an organism or community that the file does not name
Subsystem of SRR9205817.asm1 (Gibbons-Lab/2021_microbiome_course_data), a genome-scale metabolic model of an organism or community that the file does not name. It holds 28 reactions and 11 genes.
The model file names no subsystems; reactions are grouped by the subsystem or pathway that their identifiers have in BiGG, VMH, KEGG or MetaCyc, so a group may be only a fragment of its pathway.

- 3 Hydroxy 4Z decenoyl CoA <-> 2 trans 4 cis decadienoyl CoA + H2O in the cytosol. 3 hydroxyacyl CoA dehydratase  3 hydroxy  4Z  decenyl CoA, encoded by k141_113_22.
- H2O + Linoleic coenzyme A -> CoA + H+ + Linoleic acid (all cis C18:2) n-6 in the cytosol. Linoleoyl-CoA hydrolase (18:2(9Z,12Z)) (EC 3.1.2.2), no gene assigned.
- ATP + CoA + Tetradecenoate (n-C14:1) -> AMP + Diphosphate + Tetradecenoyl-CoA (n-C14:1CoA) in the cytosol. Fatty acid  CoA ligase  tetradecenoate (EC 6.2.1.3), encoded by k141_109_61 or k141_133_8 or k141_2_22 or k141_56_25 or k141_73_63.
- ATP + CoA + Hexanoate (n-C6:0) -> AMP + Hexanoyl-CoA (n-C6:0CoA) + Diphosphate in the cytosol. Fatty acid  CoA ligase  hexanoate, encoded by k141_133_8.
- ATP [cytosol] + CoA [cytosol] + H+ [periplasm] + Heptanoate [periplasm] -> AMP [cytosol] + H+ [cytosol] + Heptanoyl-COA [cytosol] + Diphosphate [cytosol]. Fatty acid  CoA ligase  heptanoate transport via vectoral Co A coupling, encoded by k141_133_8 or k141_57_73.
- FAD + Heptanoyl-COA + 2 H+ <-> FADH2 + Hep 2 enoyl CoA in the cytosol. Acyl CoA dehydrogenase  heptanoyl CoA, no gene assigned.
- H2O + Heptanoyl-COA -> CoA + H+ + Heptanoate in the cytosol. Fatty acid CoA thioesterase  heptanoate, no gene assigned.
- ATP + CoA + Heptanoate -> AMP + Heptanoyl-COA + Diphosphate in the cytosol. Acyl-CoA synthetase (7:0), encoded by k141_109_61 or k141_133_8.
- ATP [cytosol] + CoA [cytosol] + H+ [periplasm] + 5 phenylvaleric acid [periplasm] -> AMP [cytosol] + H+ [cytosol] + Diphosphate [cytosol] + Phenyl Pentanoyl CoA Phe C50CoA [cytosol]. Fatty acid  CoA ligase  Phenyl pentanoate transport via vectoral Co A coupling, encoded by k141_133_8 or k141_57_73.
- FAD + Phenyl Pentanoyl CoA Phe C50CoA + 2 H+ <-> FADH2 + Phenyl pent 2 enoyl CoA in the cytosol. Acyl CoA dehydrogenase  Phenylpentanoyl CoA, no gene assigned.
- ATP [cytosol] + CoA [cytosol] + H+ [periplasm] + 6 Phenylhexanoic acid [periplasm] -> AMP [cytosol] + H+ [cytosol] + Phenyl Hexanoyl CoA Phe C160CoA [cytosol] + Diphosphate [cytosol]. Fatty acid  CoA ligase  Phenyl hexanoate transport via vectoral Co A coupling, encoded by k141_133_8 or k141_57_73.
- FAD + Phenyl Hexanoyl CoA Phe C160CoA + 2 H+ <-> FADH2 + Phenyl hexa 2 enoyl CoA in the cytosol. Acyl CoA dehydrogenase  Phenylhexanoyl CoA, no gene assigned.
- ATP [cytosol] + CoA [cytosol] + H+ [periplasm] + 7 Phenylheptanoic acid [periplasm] -> AMP [cytosol] + H+ [cytosol] + Phenyl Heptanoyl CoA Phe C70CoA [cytosol] + Diphosphate [cytosol]. Fatty acid  CoA ligase  Phenyl heptanoate transport via vectoral Co A coupling, encoded by k141_133_8 or k141_57_73.
- FAD + Phenyl Heptanoyl CoA Phe C70CoA + 2 H+ <-> FADH2 + Phenyl hepta 2 enoyl CoA in the cytosol. Acyl CoA dehydrogenase  Phenylheptanoyl CoA, no gene assigned.
- ATP [cytosol] + CoA [cytosol] + H+ [periplasm] + 8 Phenyloctanoic acid [periplasm] -> AMP [cytosol] + H+ [cytosol] + Phenyl Octanoyl CoA Phe C80CoA [cytosol] + Diphosphate [cytosol]. Fatty acid  CoA ligase  Phenyl octanoate transport via vectoral Co A coupling, encoded by k141_133_8 or k141_57_73.
- FAD + Phenyl Octanoyl CoA Phe C80CoA + 2 H+ <-> FADH2 + Phenyl octa 2 enoyl CoA in the cytosol. Acyl CoA dehydrogenase  Phenyloctanoyl CoA, no gene assigned.
- ATP + 8 CoA + 6 FAD + 7 H2O + Hexadecenoate (n-C16:1) + 7 NAD+ -> 8 Acetyl-CoA + AMP + 6 FADH2 + 7 H+ + 7 NADH + Diphosphate in the cytosol. FAO11, no gene assigned.
- Dodecanoate (n-C12:0) + 3 H+ + Malonyl CoA + 2 NADPH -> CO2 + CoA + H2O + 2 NADP+ + Tetradecanoate (n-C14:0) in the cytosol. Fatty acid synthase  n C140 (EC 2.3.1.85), encoded by k141_80_35.
- ATP + 7 CoA + 6 FAD + 6 H2O + 6 NAD+ + Tetradecanoate (n-C14:0) -> 7 Acetyl-CoA + AMP + 6 FADH2 + 6 H+ + 6 NADH + Diphosphate in the cytosol. Fatty acid oxidation (tetradecanoate), no gene assigned.
- 3 Hydroxy 4Z decenoyl CoA + NAD+ -> 3 oxo 4Z decenoyl CoA + H+ + NADH in the cytosol. 3 hydroxyacyl CoA dehydrogenase  3 oxo  4Z  decenyl CoA, no gene assigned.
- ATP + CoA + Dodecanoate (n-C12:0) -> AMP + Dodecanoyl-CoA (n-C12:0CoA) + Diphosphate in the cytosol. Long-Chain-Fatty-Acid Coenzyme A Ligase, encoded by k141_109_61 or k141_133_8 or k141_2_22 or k141_73_63.
- H2O + Vaccenyl coenzyme A -> CoA + H+ + Vaccenic acid in the cytosol. Palmitoyl Coenzyme A Hydrolase, no gene assigned.
- H+ + Malonyl CoA -> Acetyl-CoA + CO2 in the cytosol. Malonyl-CoA Decarboxylase cytoplasmic (EC 4.1.1.9), encoded by k141_101_12 and k141_48_113 and k141_71_2.
- H2O + Phosphatidylethanolamine (dioctadecanoyl, n-C18:0) -> 2-Acyl-sn-glycero-3-phosphoethanolamine (n-C18:0) + H+ + Octadecanoate (n-C18:0) in the cytosol. PLIPA1E180 (EC 3.1.1.32), no gene assigned.
- H2O + Pentanoyl-CoA -> CoA + H+ + Pentanoate in the cytosol. Fatty acid CoA thioesterase  pentanoate, no gene assigned.
- ATP + CoA + Pentanoate -> AMP + Diphosphate + Pentanoyl-CoA in the cytosol. Fatty acid  CoA ligase  pentanoate, encoded by k141_133_8.
- H2O + Nonanoyl CoA -> CoA + H+ + Nonanoate in the cytosol. Fatty acid CoA thioesterase  nonanoate, no gene assigned.
- ATP + CoA + Nonanoate -> AMP + Nonanoyl CoA + Diphosphate in the cytosol. Fatty acid  CoA ligase  nonanoic acid, encoded by k141_133_8.